1349.244 (emmamglass/PATHGENN): One carbon pool by folate
Organism: Streptococcus uberis
12 reactions and 9 genes.
The model file names no subsystems; reactions are grouped by the subsystem or pathway that their identifiers have in BiGG, VMH, KEGG or MetaCyc, so a group may be only a fragment of its pathway.
Gene identifiers with a prefix, such as sub:SUB1694, appear to be sequence matches in KEGG and can belong to other species.

- 5-Formyltetrahydrofolate + ATP -> ADP + Phosphate + 5-10-Methenyltetrahydrofolate in the cytosol. 5-Formyltetrahydrofolate Cyclo-Ligase (EC 6.3.3.2), encoded by sub:SUB1694 or rum:CK1_06990.
- H+ + 10-Formyltetrahydrofolate <-> 5-10-Methenyltetrahydrofolate + H2O in the cytosol. Methenyltetrahydrofolate Cyclohydrolase (EC 3.5.4.9), encoded by sub:SUB1277.
- NADPH + 5-10-Methenyltetrahydrofolate <-> NADP + 5-10-Methylenetetrahydrofolate in the cytosol. Methylenetetrahydrofolate Dehydrogenase (Nadp+) (EC 1.5.1.5), encoded by sub:SUB1277.
- 2 H+ + Tetrahydrofolate + N-Formyl-GAR <-> H2O + 5-10-Methenyltetrahydrofolate + GAR in the cytosol. N2-Formyl-N1-(5-phospho-D-ribosyl)glycinamide formyltransferase (EC 2.1.2.2), encoded by sub:SUB0029.
- 10-Formyltetrahydrofolate + L-Methionyl-tRNA <-> Tetrahydrofolate + N-Formylmethionyl-tRNA + H+ in the cytosol. 10-Formyltetrahydrofolate:L-methionyl-tRNA N-formyltransferase (EC 2.1.2.9), encoded by tmr:Tmar_0918 or eat:EAT1b_2867 or sub:SUB1388.
- ATP + Formate + Tetrahydrofolate <-> ADP + Phosphate + 10-Formyltetrahydrofolate in the cytosol. Formate--Tetrahydrofolate Ligase (EC 6.3.4.3), encoded by sub:SUB0942.
- Folate + 2 NADPH + 2 H+ <-> 2 NADP + Tetrahydrofolate in the cytosol. 5,6,7,8-Tetrahydrofolate:Nadp+ Oxidoreductase (EC 1.5.1.3), encoded by sub:SUB0772.
- NADP + Tetrahydrofolate <-> NADPH + H+ + Dihydrofolate in the cytosol. 5,6,7,8-tetrahydrofolate:NADP+ oxidoreductase (EC 1.5.1.3), encoded by sub:SUB0772.
- NAD + Dihydrofolate <-> NADH + H+ + Folate in the cytosol. Dihydrofolate:NAD+ oxidoreductase (EC 1.5.1.3), encoded by sub:SUB0772.
- 2 NAD + Tetrahydrofolate <-> 2 NADH + 2 H+ + Folate in the cytosol. 5,6,7,8-Tetrahydrofolate:NAD+ oxidoreductase (EC 1.5.1.3), encoded by sub:SUB0772.
- NADP + Dihydrofolate <-> NADPH + H+ + Folate in the cytosol. Dihydrofolate:NADP+ oxidoreductase (EC 1.5.1.3), encoded by sub:SUB0772.
- NADH + H+ + Dihydrofolate <-> NAD + Tetrahydrofolate in the cytosol. 5,6,7,8-Tetrahydrofolate:NAD+ oxidoreductase (EC 1.5.1.3), encoded by sub:SUB0772.

Genes: tmr:Tmar_0918, eat:EAT1b_2867, sub:SUB1388, sub:SUB0942, sub:SUB1277, sub:SUB1694, rum:CK1_06990, sub:SUB0772, sub:SUB0029